Cardiolipin Biosynthesis CL(14:0/18:2(9Z,12Z)/18:2(9Z,12Z)/22:5(4Z,7Z,10Z,13Z,16Z)) (SMP0221041, PW222734)

Organism: Homo sapiens
Category: Metabolite Pathway / Metabolic

Description:
Cardiolipin (CL) is an important component of the inner mitochondrial membrane where it constitutes about 20% of the total lipid composition. It is essential for the optimal function of numerous enzymes that are involved in mitochondrial energy metabolism (Wikipedia). Cardiolipin biosynthesis occurs mainly in the mitochondria, but there also exists an alternative synthesis route for CDP-diacylglycerol that takes place in the endoplasmic reticulum. This second route may supplement this pathway. All membrane-localized enzymes are coloured dark green in the image. First, dihydroxyacetone phosphate (or glycerone phosphate) from glycolysis is used by the cytosolic enzyme glycerol-3-phosphate dehydrogenase [NAD(+)] to synthesize sn-glycerol 3-phosphate. Second, the mitochondrial outer membrane enzyme glycerol-3-phosphate acyltransferase esterifies an acyl-group to the sn-1 position of sn-glycerol 3-phosphate to form 1-acyl-sn-glycerol 3-phosphate (lysophosphatidic acid or LPA). Third, the enzyme 1-acyl-sn-glycerol-3-phosphate acyltransferase converts LPA into phosphatidic acid (PA or 1,2-diacyl-sn-glycerol 3-phosphate) by esterifying an acyl-group to the sn-2 position of the glycerol backbone. PA is then transferred to the inner mitochondrial membrane to continue cardiolipin synthesis. Fourth, magnesium-dependent phosphatidate cytidylyltransferase catalyzes the conversion of PA into CDP-diacylglycerol. Fifth, CDP-diacylglycerol--glycerol-3-phosphate 3-phosphatidyltransferase synthesizes phosphatidylglycerophosphate (PGP). Sixth, phosphatidylglycerophosphatase and protein-tyrosine phosphatase dephosphorylates PGP to form phosphatidylglycerol (PG). Last, cardiolipin synthase catalyzes the synthesis of cardiolipin by transferring a phosphatidyl group from a second CDP-diacylglycerol to PG. It requires a divalent metal cation cofactor.

Reactions among these elements:
1. Dihydroxyacetone phosphate + NADH => Glycerol 3-phosphate + NAD; enzyme: Glycerol-3-phosphate dehydrogenase [NAD(+)], cytoplasmic (GPD1)
2. CDP-DG(14:0/18:1(9Z)) + Glycerol 3-phosphate => PGP(14:0/18:1(9Z)) + Cytidine monophosphate; enzyme: CDP-diacylglycerol--glycerol-3-phosphate 3-phosphatidyltransferase, mitochondrial
3. Tetradecanoyl-CoA  + Glycerol 3-phosphate => Coenzyme A + LysoPA(14:0/0:0); enzyme: Glycerol-3-phosphate acyltransferase (GPAM), glycerol-3-phosphate acyltransferase
4. LysoPA(14:0/0:0) + Oleoyl-CoA => Coenzyme A + PA(14:0/18:1(9Z)); enzyme: 1-Acyl-sn-glycerol-3-phosphate acyltransferase epsilon

Proteins:
Glycerol-3-phosphate dehydrogenase [NAD(+)], cytoplasmic (GPD1, P21695); 1-Acyl-sn-glycerol-3-phosphate acyltransferase epsilon (AGPAT5, Q9NUQ2); Phosphatidate cytidylyltransferase 2 (CDS2, O95674); CDP-diacylglycerol--glycerol-3-phosphate 3-phosphatidyltransferase, mitochondrial (PGS1, Q32NB8); Phosphatidylglycerophosphatase and protein-tyrosine phosphatase 1 (PTPMT1, Q8WUK0); Cardiolipin synthase (CRLS1, Q9UJA2); Glycerol-3-phosphate acyltransferase

Genes in the diagram:
GPAM

Metabolites:
CDP-DG(14:0/18:1(9Z)); Coenzyme A; Cytidine monophosphate; Cytidine triphosphate; Dihydroxyacetone phosphate; Glycerol 3-phosphate; Hydrogen Ion; LysoPA(14:0/0:0); NAD; NADH; Oleoyl-CoA; PA(14:0/18:1(9Z)); PG(16:0/16:0); PGP(14:0/18:1(9Z)); Phosphate; Pyrophosphate; Tetradecanoyl-CoA ; Water

References:
PMID 16678169, PMID 21173190, PMID 22409430, PMID 18238778, PMID 16460752, PMID 24549054, PMID 7772607, PMID 14702039, PMID 17974005